# Sulfur Metabolism (Butanesulfonate) (SMP0421260)

Organism: Neisseria gonorrhoeae NCCP11945
Category: Metabolite Pathway / Metabolic
Propagated by homology from SMP0000940

## Description
The sulfur metabolism pathway starts in three possible ways. The first is the uptake of sulfate through an active transport reaction via a sulfate transport system containing an ATP-binding protein which hydrolyses ATP. Sulfate is converted by the sulfate adenylyltransferase enzymatic complex to adenosine phosphosulfate through the addition of adenine from a molecule of ATP, along with one phosphate group. Adenosine phosphosulfate is further converted to phoaphoadenosine phosphosulfate through an ATP hydrolysis and dehydrogenation reaction by the adenylyl-sulfate kinase. Phoaphoadenosine phosphosulfate is finally dehydrogenated and converted to sulfite by phosphoadenosine phosphosulfate reductase. This reaction requires magnesium, and adenosine 3',5'-diphosphate is the bi-product. A thioredoxin is also oxidized. Sulfite can also be produced from the dehydrogenation of cyanide along with the conversion of thiosulfate to thiocyanate by the thiosulfate sulfurtransferase enzymatic complex. Sulfite next undergoes a series of reactions that lead to the production of pyruvic acid, which is a precursor for pathways such as gluconeogenesis. The first reaction in this series is the conversion of sulfite to hydrogen sulfide through hygrogenation and the deoxygenation of sulfite to form a water molecule. The reaction is catalyzed by the sulfite reductase [NADPH] flavoprotein alpha and beta components. Siroheme, 4Fe-4S, flavin mononucleotide, and FAD function as cofactors or prosthetic groups. Hydrogen sulfide next undergoes dehydrogenation in a reversible reaction to form L-Cysteine and acetic acid, via the cysteine synthase complex and the coenzyme pyridoxal 5'-phosphate. L-Cysteine is dehydrogenated and converted to 2-aminoacrylic acid (a bronsted acid) and hydrogen sulfide(which may be reused) by a larger enzymatic complex composed of cysteine synthase A/B, protein malY, cystathionine-β-lyase, and tryptophanase, along with the coenzyme pyridoxal 5'-phosphate. 2-aminoacrylic acid isomerizes to 2-iminopropanoate, which along with a water molecule and a hydrogen ion is lastly converted to pyruvic acid and ammonium in a spontaneous fashion. The second possible initial starting point for sulfur metabolism is the import of taurine(an alternate sulfur source) into the cytoplasm via the taurine ABC transporter complex. Taurine, oxoglutaric acid, and oxygen are converted to sulfite by the alpha-ketoglutarate-dependent taurine dioxygenase. Carbon dioxide, succinic acid, and aminoacetaldehyde are bi-products of this reaction. Sulfite next enters pyruvic acid synthesis as already described. The third variant of sulfur metabolism starts with the import of an alkyl sulfate, in this case 1-butanesulfonate, into the cytoplasm via an aliphatic sulfonate ABC transporter complex which hydrolyses ATP. 1-butanesulfonate is dehydrogenated and along with oxygen is converted to sulfite and betaine aldehyde by the FMNH2-dependent alkanesulfonate monooxygenase enzyme. Water and flavin mononucleotide(which is used in a subsequent reaction as a prosthetic group) are also produced. Sulfite is next converted to pyruvic acid by the process already described.